544581.4 (emmamglass/ProbioticsAndWomensHealth): Peptidoglycan biosynthesis
Organism: Actinomyces johnsonii
8 reactions and 11 genes.
The model file names no subsystems; reactions are grouped by the subsystem or pathway that their identifiers have in BiGG, VMH, KEGG or MetaCyc, so a group may be only a fragment of its pathway.
Gene identifiers with a prefix, such as hmo:HM1_1592, appear to be sequence matches in KEGG and can belong to other species.

1. Udp-N-Acetylmuramoyl-L-Alanyl-D-Glutamyl-L-Lysine:Alanyl-D-Alanine Ligase (Adp-Forming) (rxn03140_c), EC 6.3.2.10
   UDP-N-acetylmuramoyl-L-alanyl-D-glutamyl-L-lysine + ATP + Ala-Ala <-> UDP-N-acetylmuramoyl-L-alanyl-D-glutamyl-L-lysyl-D-alanyl-D-alanine + ADP + Phosphate + H+  (cytosol)
   Genes: hmo:HM1_1592 or slac:SKTS_14590 or avc:NCTC10951_01085

2. Undecaprenyl-diphosphate phosphohydrolase (rxn03901_c), EC 3.6.1.27
   Bactoprenyl diphosphate + H2O -> Phosphate + 2 H+ + Undecaprenylphosphate  (cytosol)
   Genes: psed:DM292_00360 or ane:AN27039_1864 or xau:Xaut_2555 or avc:NCTC10951_01946

3. Udpmurac(Oyl-L-Ala-D-Gamma-Glu-L-Lys-D-Ala-D-Ala):Undecaprenyl-Phosphate Phospho-N-Acetylmuramoyl-Pentapeptide-Transferase (rxn03903_c), EC 2.7.8.13
   UDPMurAc(oyl-L-Ala-D-gamma-Glu-L-Lys-D-Ala-D-Ala) + Undecaprenylphosphate <-> MurAc(oyl-L-Ala-D-gamma-Glu-L-Lys-D-Ala-D-Ala)-diphospho- undecaprenol + UMP  (cytosol)
   Genes: avc:NCTC10951_01084

4. Udp-N-Acetylmuramoyl-L-Alanyl-Gamma-D-Glutamyl-Meso-2,6-Diaminopimeloyl-D-Alanyl-D-Alanine:Undecaprenyl-Phosphate Phospho-N-Acetylmuramoyl-Pentapeptide-Transferase (rxn03904_c), EC 2.7.8.13
   Undecaprenylphosphate + UDP-N-acetylmuramoyl-L-alanyl-D-glutamyl-6-carboxy-L-lysyl-D-alanyl- D-alanine <-> Undecaprenyl-diphospho-N-acetylmuramoyl-L-alanyl-D-glutamyl-meso-2-6-diaminopimeloyl-D-alanyl-D-alanine + UMP  (cytosol)
   Genes: avc:NCTC10951_01084

5. Udp-N-Acetyl-D-Glucosamine:Undecaprenyl-Diphospho-N-Acetylmuramoyl-L-Alanyl-Gamma-D-Glutamyl-Meso-2,6-Diaminopimeloyl-D-Alanyl-D-Alanine 4-Beta-N-Acetylglucosaminlytransferase (rxn03408_c), EC 2.4.1.227
   Undecaprenyl-diphospho-N-acetylmuramoyl-L-alanyl-D-glutamyl-meso-2-6-diaminopimeloyl-D-alanyl-D-alanine + UDP-N-acetylglucosamine <-> Undecaprenyl-diphospho-N-acetylmuramoyl--N-acetylglucosamine-L-ala-D-glu-meso-2-6-diaminopimeloyl-D-ala-D-ala + UDP  (cytosol)
   Genes: avc:NCTC10951_01081 or lxy:O159_16300 or keu:S101446_01204

6. Udp-N-Acetyl-D-Glucosamine:N-Acetyl-Alpha-D-Muramyl(Oyl-L-Ala-Gamma-D-Glu-L-Lys-D-Ala-D-Ala)-Diphosphoundecaprenol 4-Beta-N-Acetylglucosaminlytransferase (rxn03933_c), EC 2.4.1.227
   UDP-N-acetylglucosamine + MurAc(oyl-L-Ala-D-gamma-Glu-L-Lys-D-Ala-D-Ala)-diphospho- undecaprenol <-> Undecaprenyl-diphospho-N-acetylmuramoyl-(N-acetylglucosamine)-L-alanyl-gamma-D-glutamyl-L-lysyl-D-alanyl-D-alanine + UDP  (cytosol)
   Genes: avc:NCTC10951_01081 or lxy:O159_16300 or keu:S101446_01204

7. UDP-N-acetylmuramoyl-L-alanyl-D-glutamate:L-lysine ligase (rxn02010_c), EC 6.3.2.7
   ATP + L-Lysine + UDP-N-acetylmuramoyl-L-alanyl-D-glutamate -> UDP-N-acetylmuramoyl-L-alanyl-gamma-D-glutamyl-L-lysine + ADP + Phosphate + H+  (cytosol)

8. UDP-N-acetylmuramoyl-L-alanyl-D-glutamyl-L-lysine:alanyl-D-alanine (rxn03141_c), EC 6.3.2.10
   UDP-N-acetylmuramoyl-L-alanyl-gamma-D-glutamyl-L-lysine + ATP + Ala-Ala -> UDPMurAc(oyl-L-Ala-D-gamma-Glu-L-Lys-D-Ala-D-Ala) + ADP + Phosphate + H+  (cytosol)

Genes: hmo:HM1_1592, slac:SKTS_14590, avc:NCTC10951_01085, psed:DM292_00360, ane:AN27039_1864, xau:Xaut_2555, avc:NCTC10951_01946, avc:NCTC10951_01084, avc:NCTC10951_01081, lxy:O159_16300, keu:S101446_01204